One subsystem of AGORA2 Bacteroides fragilis CL03T12C07, a genome-scale metabolic model of Bacteroides fragilis CL03T12C07, version 2.01: 26 reactions and 12 genes.

reaction | equation | compartment | EC | gene rule | PMID
Chorismate pyruvate lyase | chorismate -> 4-hydroxybenzoate + Pyruvate | cytosol | 4.1.3.40 | - | -
Hydroxybenzoate octaprenyltransferase | 4-hydroxybenzoate + all-trans-Octaprenyl diphosphate -> 3-Octaprenyl-4-hydroxybenzoate + Diphosphate | cytosol | 2.5.1.39 | - | -
Octaprenyl-hydroxybenzoate decarboxylase | 3-Octaprenyl-4-hydroxybenzoate + H+ -> 2-Octaprenylphenol + CO2 | cytosol | 4.1.1.- | WP_032532370.1 | -
2-Octaprenylphenol hydroxylase (anaerobic) | 2-Octaprenylphenol + 2 ATP + 3 H2O + NAD+ -> 2-Octaprenyl-6-hydroxyphenol + 2 ADP + 3 H+ + NADH + 2 phosphate | cytosol | - | - | -
2-octaprenyl-6-hydroxyphenol methylase | 2-Octaprenyl-6-hydroxyphenol + S-Adenosyl-L-methionine -> 2-Octaprenyl-6-methoxyphenol + S-Adenosyl-L-homocysteine + H+ | cytosol | 2.1.1.222, 2.1.1.64 | 997879.3.629_11.peg or 997879.3.629_11.peg | -
2-octaprenyl-6-methoxyphenol hydroxylase (anaerobic) | 2-Octaprenyl-6-methoxyphenol + 2 ATP + 3 H2O + NAD+ -> 2-Octaprenyl-6-methoxy-1,4-benzoquinol + 2 ADP + 3 H+ + NADH + 2 phosphate | cytosol | 1.14.13.- | - | -
2-Octaprenyl-6-methoxy-benzoquinol methylase | 2-Octaprenyl-6-methoxy-1,4-benzoquinol + S-Adenosyl-L-methionine -> 2-Octaprenyl-3-methyl-6-methoxy- 1,4-benzoquinol + S-Adenosyl-L-homocysteine + H+ | cytosol | 2.1.1.201 | - | -
2-Octaprenyl-3-methyl-6-methoxy-1,4-benzoquinol hydroxylase (anaerobic) | 2-Octaprenyl-3-methyl-6-methoxy- 1,4-benzoquinol + 2 ATP + 3 H2O + NAD+ -> 2-Octaprenyl-3-methyl-5-hydroxy-6-methoxy-1,4-benzoquinol + 2 ADP + 3 H+ + NADH + 2 phosphate | cytosol | 1.14.13.- | - | -
3-Dimethylubiquinonol 3-methyltransferase | 2-Octaprenyl-3-methyl-5-hydroxy-6-methoxy-1,4-benzoquinol + S-Adenosyl-L-methionine -> S-Adenosyl-L-homocysteine + H+ + Ubiquinol-8 | cytosol | 2.1.1.64 | - | -
S-adenosylmethione,2-demthylmenaquinone methyltransferase (menaquinone 7) | S-Adenosyl-L-homocysteine + Menaquinol 7 + NADP+ -> 2-Demethylmenaquinone 7 + S-Adenosyl-L-methionine + NADPH | cytosol | - | - | -
1,4-dihydroxy-2-naphthoate polyprenyltransferase | 2-Demethylmenaquinone 7 + CO2 + NADH + Diphosphate -> 1,4-Dihydroxy-2-naphthoate + all-trans-Heptaprenyl diphosphate + NAD+ | cytosol | 2.5.1.74 | - | -
1,4-dihydroxy-2-naphthoate octaprenyltransferase (EC 2.5.1.74) | 1,4-Dihydroxy-2-naphthoate + Phytyl diphosphate <-> CO2 + Demethylphylloquinone + H+ + Diphosphate | cytosol | 2.5.1.74 | WP_005790598.1 | -
1,4-dihydroxy-2-naphthoate octaprenyltransferase | 1,4-Dihydroxy-2-naphthoate + all-trans-Octaprenyl diphosphate -> 2-Demethylmenaquinone 8 + CO2 + H+ + Diphosphate | cytosol | - | 997879.3.2575.peg | -
S-adenosylmethione:2-demthylmenaquinone methyltransferase (menaquinone 8) | 2-Demethylmenaquinone 8 + S-Adenosyl-L-methionine <-> S-Adenosyl-L-homocysteine + H+ + Menaquinone 8 | cytosol | - | 997879.3.1477.peg | -
3-demethylubiquinone-9 3-o-methyltransferase | S-Adenosyl-L-methionine + 2-Octaprenyl-3-methyl-5-hydroxy-6-methoxy-1,4-benzoquinone <-> S-Adenosyl-L-homocysteine + Ubiquinone-8 | cytosol | 2.1.1.64 | 997879.3.629_11.peg or 997879.3.629_11.peg | -
1,4-dihydroxy-2-naphthoate octaprenyltransferase | 1,4-Dihydroxy-2-naphthoate + H+ + all-trans-Octaprenyl diphosphate -> 2-Demethylmenaquinol 8 + CO2 + Diphosphate | cytosol | 2.5.1.74 | WP_005790598.1 | -
S-adenosylmethione:2-demthylmenaquinole methyltransferase (menaquinone 8) | 2-Demethylmenaquinol 8 + S-Adenosyl-L-methionine -> S-Adenosyl-L-homocysteine + H+ + Menaquinol 8 | cytosol | 2.1.1.163 | - | -
2 succinyl 6 hydroxy 2 4 cyclohexadiene 1 carboxylate synthase | 2-Oxoglutarate + H+ + Isochorismate <-> 2-Succinyl-6-hydroxy-2,4-cyclohexadiene-1-carboxylate + CO2 + Pyruvate | cytosol | 4.2.99.20, 2.2.1.9 | - | -
O-succinylbenzoate-CoA synthase | 2-Succinyl-6-hydroxy-2,4-cyclohexadiene-1-carboxylate -> H2O + o-Succinylbenzoate | cytosol | 4.2.1.- | 997879.3.4142.peg | -
o-succinylbenzoate-CoA ligase | ATP + CoA + o-Succinylbenzoate -> AMP + Diphosphate + O-Succinylbenzoyl-CoA | cytosol | 6.2.1.26 | 997879.3.4141.peg | -
1,4-dihydroxy-2-naphthoyl-CoA synthase | H+ + O-Succinylbenzoyl-CoA -> 1,4-Dihydroxy-2-naphthoyl-CoA + H2O | cytosol | - | HMPREF1067_RS02080 | -
1,4-dihydroxy-2-naphthoyl-CoA hydrolase | 1,4-Dihydroxy-2-naphthoyl-CoA + H2O -> CoA + 1,4-Dihydroxy-2-naphthoate + H+ | cytosol | - | - | -
naphthoate synthase | O-Succinylbenzoyl-CoA -> CoA + 1,4-Dihydroxy-2-naphthoate | cytosol | 4.1.3.36 | 997879.3.4143.peg | -
isochorismate synthase | chorismate <-> Isochorismate | cytosol | 5.4.99.6 | 997879.3.4146.peg | -
2-succinyl-5-enolpyruvyl-6-hydroxy-3-cyclohexene-1-carboxylic-acid synthase | 2-Oxoglutarate + H+ + Isochorismate -> 2-Succinyl-5-enolpyruvyl-6-hydroxy-3-cyclohexene-1-carboxylate + CO2 | cytosol | 2.2.1.9 | 997879.3.4145.peg | -
2-succinyl-6-hydroxy-2,4-cyclohexadiene-1-carboxylate synthase | 2-Succinyl-5-enolpyruvyl-6-hydroxy-3-cyclohexene-1-carboxylate -> 2-Succinyl-6-hydroxy-2,4-cyclohexadiene-1-carboxylate + Pyruvate | cytosol | 4.2.99.20 | 997879.3.4147.peg | -

Genes: 997879.3.1477.peg, WP_005790598.1, 997879.3.2575.peg, HMPREF1067_RS02080, 997879.3.629_11.peg, 997879.3.4146.peg, 997879.3.4143.peg, WP_032532370.1, 997879.3.4145.peg, 997879.3.4147.peg, 997879.3.4141.peg, 997879.3.4142.peg

Subsystem: Ubiquinone and other terpenoid-quinone biosynthesis